Pseudomonas putida KT2440 (matthiaskoenig/cy3sbml): Gallic acid Metabolism
Organism: Pseudomonas putida KT2440
4 reactions and 1 gene.

reaction | equation | compartment | EC | gene rule | PMID
GADOX: Gallic acid dioxygenase | Gallic acid + O2 → 2 H+ + 4-oxalomesaconate (keto form) | cytosol | - | PP_2518 | -
OMAIS: 4 oxalmesaconate isomerase | 4-oxalomesaconate (keto form) ⇌ 4-Carboxy-2-hydroxyhexa-2,4-dienedioate | cytosol | 5.3.3.10 | - | -
OMAHY: 4 oxalmesaconate hydratase | H2O + 4-Carboxy-2-hydroxyhexa-2,4-dienedioate → 4-oxalcitromalate | cytosol | 4.2.1.80 | - | -
OCAALD: 4 oxalcitromalate aldolase | 4-oxalcitromalate → Oxaloacetate + Pyruvate | cytosol | 4.1.3.17 | - | -